927787.3 (emmamglass/ProbioticsAndWomensHealth): Butanoate metabolism
Organism: Microbulbifer mangrovi
6 reactions and 8 genes.
The model file names no subsystems; reactions are grouped by the subsystem or pathway that their identifiers have in BiGG, VMH, KEGG or MetaCyc, so a group may be only a fragment of its pathway.
Gene identifiers with a prefix, such as lyg:C1N55_15420, appear to be sequence matches in KEGG and can belong to other species.

- (S,S)-2,3-Butanediol + NAD <-> NADH + H+ + ACTN in the cytosol. (S,S)-Butane-2,3-diol:NAD+ oxidoreductase (EC 1.1.1.76), encoded by lyg:C1N55_15420.
- ACTN + NAD <-> DTYL + NADH + H+ in the cytosol. Acetoin:NAD+ oxidoreductase (EC 1.1.1.-, 1.1.1.304, 1.1.1.5), encoded by lyg:C1N55_15420.
- (-)-acetoin + NAD <-> NADH + H+ + DTYL in the cytosol. (R)-Acetoin:NAD+ oxidoreductase (EC 1.1.1.303), encoded by lyg:C1N55_15420 or maga:Mag101_06035 or mhyd:GTQ55_06805.
- BDOH + NAD <-> NADH + H+ + ACTN in the cytosol. (R,R)-Butane-2,3-diol:NAD+ oxidoreductase (EC 1.1.1.4), encoded by lyg:C1N55_15420 or maga:Mag101_06035 or mhyd:GTQ55_06805.
- 4-Hydroxybutanoate + Acetyl-CoA <-> 4-Hydroxybutyryl-CoA + Acetate in the cytosol. RXN-8889 (EC 2.8.3.-), encoded by tfr:BR63_10070 or gps:C427_4403 or cola:DBO93_07815 or mtp:Mthe_0086.
- ATP + CoA + Acetoacetate -> PPi + AMP + H+ + Acetoacetyl-CoA in the cytosol. Acetoacetate:CoA ligase (AMP-forming) (EC 6.2.1.16), encoded by mhyd:GTQ55_05665.

Genes: lyg:C1N55_15420, maga:Mag101_06035, mhyd:GTQ55_06805, tfr:BR63_10070, gps:C427_4403, cola:DBO93_07815, mtp:Mthe_0086, mhyd:GTQ55_05665